One subsystem of EMBL GEMs Lactobacillus buchneri CD034, a genome-scale metabolic model of Lactobacillus buchneri CD034: 6 reactions and 3 genes.
The model file names no subsystems; reactions are grouped by the subsystem or pathway that their identifiers have in BiGG, VMH, KEGG or MetaCyc, so a group may be only a fragment of its pathway.

1. Mevalonate kinase  atp, EC 2.7.1.36
   ATP + R Mevalonate → ADP + H+ + R 5 Phosphomevalonate  (cytosol)
   Genes: WP_014939958.1

2. Phosphomevalonate kinase, EC 2.7.4.2
   ATP + R 5 Phosphomevalonate → ADP + R 5 Diphosphomevalonate  (cytosol)
   Genes: WP_014939956.1

3. Diphosphomevalonate decarboxylase, EC 4.1.1.33
   ATP + R 5 Diphosphomevalonate → ADP + CO2 + Isopentenyl diphosphate + Phosphate  (cytosol)
   Genes: WP_014939957.1

4. Mevalonate kinase  ctp, EC 2.7.1.36
   CTP + R Mevalonate → CDP + H+ + R 5 Phosphomevalonate  (cytosol)
   Genes: WP_014939958.1

5. Mevalonate kinase  gtp, EC 2.7.1.36
   GTP + R Mevalonate → GDP + H+ + R 5 Phosphomevalonate  (cytosol)
   Genes: WP_014939958.1

6. Mevalonate kinase  utp, EC 2.7.1.36
   UTP + R Mevalonate → H+ + UDP + R 5 Phosphomevalonate  (cytosol)
   Genes: WP_014939958.1

Genes: WP_014939957.1, WP_014939958.1, WP_014939956.1

Subsystem: Sterol Biosynthesis